Pentose and glucuronate interconversions in Staphylococcus aureus M0831
Subsystem of AGORA2 Staphylococcus aureus M0831, a genome-scale metabolic model of Staphylococcus aureus M0831, version 2.01. It holds 3 reactions and 3 genes.

1. L-arabinitol:NADP oxidoreductase, EC 1.1.1.21
   L-arabinitol + NADP+ <-> L-arabinose + H+ + NADPH  (cytosol)
   Genes: B464_RS10535 or B464_RS04400
   MetaNetX MNXR757

2. L-ribulose-5-phosphate 3-epimerase, EC 5.1.3.22, 5.-.-.-
   L-Ribulose 5-phosphate <-> L-Xylulose 5-phosphate  (cytosol)
   Genes: 1213728.3.710_38.peg
   MetaNetX MNXR5347

3. UDPglucoseNAD+ oxidoreductase, EC 1.1.1.22
   H2O + 2 NAD+ + UDPglucose <-> 3 H+ + 2 NADH + UDP-D-glucuronate  (cytosol)
   MetaNetX MNXR70030

Genes: B464_RS10535, B464_RS04400, 1213728.3.710_38.peg